AGORA2 Escherichia coli KTE160: Glycerophospholipid metabolism (part 1 of 2)
Organism: Escherichia coli KTE160
205 reactions and 76 genes.

reaction | equation | compartment | EC | gene rule | PMID
AAGPH: 2-Acyl-1-(1-alkenyl)-sn-glycero-3-phosphate hydrolase | 2-Acyl-1-(1-Alkenyl)-Sn-Glycero-3-Phosphate + Water ⇌ 1-Alkenyl-2-acylglycerol + 2 proton + hydrogenphosphate | cytosol | - | WP_001298457.1 | -
AAGCPT: CDPcholine:1-alkenyl-2-acylglycerol cholinephosphotransferase | 1-Alkenyl-2-acylglycerol + CDPcholine ⇌ Choline plasmalogen + CMP + proton | cytosol | - | WP_001296197.1 | -
AGPAT: Acetyl-CoA:1-alkyl-sn-glycero-3-phosphate 2-O-acetyltransferase | 1-alkyl-sn-glycerol 3-phosphate(1-) + Acetyl-CoA + proton ⇌ 2-Acetyl-1-alkyl-sn-glycero-3-phosphate + Coenzyme A | cytosol | - | WKE_RS14445 or WP_000989440.1 | -
AIHPDCOATA: 14-methyl-hexa-decanoyl-ACP[acyl-carrier-protein] transferase | 14-methyl-hexa-decanoyl-ACP + Coenzyme A ⇌ acyl carrier protein + fa12coa,Anteiso-C17:0 CoA Anteisoheptadecanoyl-CoA | cytosol | 2.3.1.180 | WKE_RS17380 or WKE_RS00150 | -
2MBCOATA: 2-methylbutanoyl-CoA[acyl-carrier-protein] transferase | 2-methylbutanoyl-CoA(4-) + acyl carrier protein ⇌ 2-methylbutanoyl-ACP,2-methylbutyryl-ACP + Coenzyme A | cytosol | 2.3.1.180 | WKE_RS00150 or WKE_RS17380 | -
AIPDCOATA: 12-methyl-tetra-decanoyl-ACP[acyl-carrier-protein] transferase | 12-methyl-tetra-decanoyl-ACP + Coenzyme A ⇌ acyl carrier protein + fa4coa,Anteiso-C15:0 CoA Anteisopentadecanoyl-CoA | cytosol | 2.3.1.180 | WKE_RS00150 or WKE_RS17380 | -
IBCOATA: 2-methylpropionyl-CoA[acyl-carrier-protein] transferase | acyl carrier protein + isobutyryl-CoA(4-) ⇌ 2-methylpropionyl-ACP,isobutyryl-ACP + Coenzyme A | cytosol | 2.3.1.180 | WKE_RS00150 or WKE_RS17380 | -
IHDCOATA: 14-methyl-pentadecanoyl-ACP[acyl-carrier-protein] transferase | 14-methyl-pentadecanoyl-ACP + Coenzyme A ⇌ acyl carrier protein + fa6coa,Iso-C16:0 CoA Isohexadecanoyl-CoA | cytosol | 2.3.1.180 | WKE_RS17380 or WKE_RS00150 | -
IHPDCOATA: 15-methyl-hexa-decanoyl-ACP[acyl-carrier-protein] transferase | 15-methyl-hexa-decanoyl-ACP + Coenzyme A ⇌ acyl carrier protein + fa11coa, Iso-C17:0 CoA Isoheptadecanoyl-CoA | cytosol | 2.3.1.180 | WKE_RS00150 or WKE_RS17380 | -
IPDCOATA: 13-methyl-tetra-decanoyl-ACP[acyl-carrier-protein] transferase | 13-methyl-tetra-decanoyl-ACP + Coenzyme A ⇌ acyl carrier protein + fa3coa,Iso-C15:0 CoA Isopentadecanoyl-CoA | cytosol | 2.3.1.180 | WKE_RS00150 or WKE_RS17380 | -
ITDCOATA: 12-methyl-tridecanoyl-ACP[acyl-carrier-protein] transferase | 12-methyl-tridecanoyl-ACP + Coenzyme A ⇌ acyl carrier protein + fa1coa,Iso-C14:0 CoA Isotetradecanoyl-CoA | cytosol | 2.3.1.180 | WKE_RS17380 or WKE_RS00150 | -
IVCOATA: 3-methylbutanoyl-CoA[acyl-carrier-protein] transferase | acyl carrier protein + Isovaleryl-CoA ⇌ 3-methylbutanoyl-ACP,isovaleryl-ACP + Coenzyme A | cytosol | 2.3.1.180 | WKE_RS17380 or WKE_RS00150 | -
PMTCOATA: hexadecanoyl-ACP[acyl-carrier-protein] transferase | Coenzyme A + Palmitoyl-ACP (n-C16:0ACP) ⇌ acyl carrier protein + Palmitoyl-CoA (n-C16:0CoA) | cytosol | 2.3.1.180 | WKE_RS17380 or WKE_RS00150 | -
STCOATA: stearyl-ACP[acyl-carrier-protein] transferase | Coenzyme A + Octadecanoyl-ACP (n-C18:0ACP) ⇌ acyl carrier protein + Stearoyl-CoA (n-C18:0CoA) | cytosol | 2.3.1.180 | WKE_RS00150 or WKE_RS17380 | -
TDCOATA: tetradecanoyl-ACP[acyl-carrier-protein] transferase | Coenzyme A + Myristoyl-ACP (n-C14:0ACP) ⇌ acyl carrier protein + Tetradecanoyl-CoA (n-C14:0CoA) | cytosol | 2.3.1.180 | WKE_RS17380 or WKE_RS00150 | -
ACOAAGPAT140: myristoyl-1-acylglycerol-3-phosphate O-acyltransferase | 1-tetradecanoyl-sn-glycerol 3-phosphate + Tetradecanoyl-CoA (n-C14:0CoA) → Coenzyme A + 1,2-ditetradecanoyl-sn-glycerol 3-phosphate | cytosol | 2.3.1.51 | WKE_RS07955 or WP_001443202.1 or WP_000965712.1 | -
DASYN140: CDP-diacylglycerol synthetase (n-C14:0) | CTP + proton + 1,2-ditetradecanoyl-sn-glycerol 3-phosphate → CDP-1,2-ditetradecanoylglycerol + Diphosphate | cytosol | 2.7.7.41 | WKE_RS16055 or WKE_RS21540 or WP_000922440.1 | -
CDAPPA140: CDP-Diacylglycerol pyrophostatase (n-C14:0) | CDP-1,2-ditetradecanoylglycerol + Water → CMP + 2 proton + 1,2-ditetradecanoyl-sn-glycerol 3-phosphate | cytosol | 3.6.1.26 | WP_001298413.1 or WKE_RS03045 | -
PGSA140: Phosphatidylglycerol synthase (n-C14:0) | CDP-1,2-ditetradecanoylglycerol + Glycerol 3-phosphate → CMP + proton + Phosphatidylglycerophosphate (ditetradecanoyl, n-C14:0) | cytosol | 2.7.8.5 | WP_001160187.1 or WKE_RS16060 or WKE_RS13660 | -
PGPP140: phosphatidylglycerol phosphate phosphatase (n-C14:0) | Water + Phosphatidylglycerophosphate (ditetradecanoyl, n-C14:0) → Phosphatidylglycerol (ditetradecanoyl, n-C14:0) + hydrogenphosphate | cytosol | 3.1.3.27 | (WP_000154049.1 or WKE_RS20570) or (WP_001256548.1 or WKE_RS16445) | -
CLPNS140: myristoyl-cardiolipin synthase | 2 Phosphatidylglycerol (ditetradecanoyl, n-C14:0) ⇌ cardiolipin (tetratetradecanoyl, n-C14:0) + Glycerol | cytosol | 2.7.8.- | WKE_RS16590 or WKE_RS18815 | -
CLPNS160: palmitoyl-cardiolipin synthase | 2 Phosphatidylglycerol (dihexadecanoyl, n-C16:0) ⇌ cardiolipin (tetrahexadecanoyl, n-C16:0) + Glycerol | cytosol | 2.7.8.- | WKE_RS18815 or WKE_RS16590 | -
CLPNS180: stearoyl-cardiolipin synthase | 2 Phosphatidylglycerol (dioctadecanoyl, n-C18:0) ⇌ cardiolipin (tetraoctadecanoyl, n-C18:0) + Glycerol | cytosol | 2.7.8.- | WKE_RS16590 or WKE_RS18815 | -
CLPNSAI15: anteisopentadecanoyl-cardiolipin synthase | 2 Phosphatidylglycerol (12-methyl-tetradecanoyl, anteiso-C15) ⇌ cardiolipin (12-methyl-tetradecanoyl, anteiso-C15) + Glycerol | cytosol | 2.7.8.- | WKE_RS18815 or WKE_RS16590 | -
CLPNSAI17: anteisoheptadecanoyl-cardiolipin synthase | 2 Phosphatidylglycerol (14-methyl-hexadecanoyl, anteiso-C17) ⇌ cardiolipin (14-methyl-hexadecanoyl, anteiso-C17) + Glycerol | cytosol | 2.7.8.- | WKE_RS18815 or WKE_RS16590 | -
CLPNSI14: isotetradecanoyl-cardiolipin synthase | 2 Phosphatidylglycerol (12-methyltridecanoyl, iso-C14) ⇌ cardiolipin (12-methyl-tridecanoyl, iso-C14) + Glycerol | cytosol | 2.7.8.- | WKE_RS18815 or WKE_RS16590 | -
CLPNSI15: isopentadecanoyl-cardiolipin synthase | 2 Phosphatidylglycerol (13-methyltetradecanoyl, iso-C15) ⇌ cardiolipin (13-methyl-tetradecanoyl, iso-C15) + Glycerol | cytosol | 2.7.8.- | WKE_RS16590 or WKE_RS18815 | -
CLPNSI16: isohexadecanoyl-cardiolipin synthase | 2 Phosphatidylglycerol (14-methylpentadecanoyl, iso-C16) ⇌ cardiolipin (14-methyl-pentadecanoyl, iso-C16) + Glycerol | cytosol | 2.7.8.- | WKE_RS18815 or WKE_RS16590 | -
CLPNSI17: isoheptadecanoyl-cardiolipin synthase | 2 Phosphatidylglycerol (15-methyl-hexadecanoyl, iso-C17) ⇌ cardiolipin (15-methyl-hexadecanoyl, iso-C17) + Glycerol | cytosol | 2.7.8.- | WKE_RS18815 or WKE_RS16590 | -
GLYCDx: Glycerol dehydrogenase | Glycerol + Nicotinamide adenine dinucleotide → glycerone + proton + Nicotinamide adenine dinucleotide - reduced | cytosol | 1.1.1.6 | (WKE_RS02885 or WKE_RS19860 or WP_000374004.1) or (WP_000374004.1 or WKE_RS02885 or WKE_RS19860) | -
GLYK: Glycerol Kinase | ATP + Glycerol → ADP + Glycerol 3-phosphate + proton | cytosol | 2.7.1.30 | WKE_RS03005 or WP_000136799.1 | -
G3PAT120: glycerol-3-phosphate acyltransferase (C12:0) | Dodecanoyl-ACP (n-C12:0ACP) + Glycerol 3-phosphate → 1-acyl-sn-glycerol 3-phosphate(2-) + acyl carrier protein | cytosol | 2.3.1.15 | (WP_001272796.1 or WKE_RS02380) or (WKE_RS07705 and WKE_RS17390) | -
AGPAT120: 1-tetradecanoyl-sn-glycerol 3-phosphate O-acyltransferase (n-C12:0) | 1-acyl-sn-glycerol 3-phosphate(2-) + Dodecanoyl-ACP (n-C12:0ACP) → acyl carrier protein + 1,2-didodecanoyl-sn-glycerol 3-phosphate | cytosol | 2.3.1.51 | WP_000965712.1 or WP_001443202.1 or WKE_RS07955 | -
DASYN120: CDP-diacylglycerol synthetase (n-C12:0) | CTP + proton + 1,2-didodecanoyl-sn-glycerol 3-phosphate → CDP-1,2-didodecanoylglycerol + Diphosphate | cytosol | 2.7.7.41 | WP_000922440.1 or WKE_RS21540 or WKE_RS16055 | -
CDAPPA120: CDP-Diacylglycerol pyrophostatase (n-C12:0) | CDP-1,2-didodecanoylglycerol + Water → CMP + 2 proton + 1,2-didodecanoyl-sn-glycerol 3-phosphate | cytosol | 3.6.1.26 | WKE_RS03045 or WP_001298413.1 | -
PGSA120: Phosphatidylglycerol synthase (n-C12:0) | CDP-1,2-didodecanoylglycerol + Glycerol 3-phosphate → CMP + proton + Phosphatidylglycerophosphate (didodecanoyl, n-C12:0) | cytosol | 2.7.8.5 | WKE_RS13660 or WP_001160187.1 or WKE_RS16060 | -
PGPP120: phosphatidylglycerol phosphate phosphatase (n-C14:0) | Water + Phosphatidylglycerophosphate (didodecanoyl, n-C12:0) → Phosphatidylglycerol (didodecanoyl, n-C12:0) + hydrogenphosphate | cytosol | 3.1.3.27 | (WP_000154049.1 or WKE_RS20570) or (WKE_RS16445 or WP_001256548.1) | -
PSSA120: Phosphatidylserine syntase (n-C12:0) | CDP-1,2-didodecanoylglycerol + L-serine → CMP + proton + phosphatidylserine (didodecanoyl, n-C12:0) | cytosol | 2.7.8.8 | WKE_RS10040 | -
PSD120: Phosphatidylserine decarboxylase (n-C12:0) | proton + phosphatidylserine (didodecanoyl, n-C12:0) → Carbon dioxide + phosphatidylethanolamine (didodecanoyl, n-C12:0) | cytosol | 4.1.1.65 | WKE_RS01675 | -
LPLIPAL1A120: Lysophospholipase L1 (2-acylglycerophosphotidate, n-C12:0) | 1-acyl-sn-glycerol 3-phosphate(2-) + Water → laurate + Glycerol 3-phosphate + proton | cytosol | 3.1.1.5 | WKE_RS03580 or WP_000487654.1 | -
G3PAT140: glycerol-3-phosphate acyltransferase (C14:0) | Glycerol 3-phosphate + Myristoyl-ACP (n-C14:0ACP) → 1-tetradecanoyl-sn-glycerol 3-phosphate + acyl carrier protein | cytosol | 2.3.1.15 | (WP_001272796.1 or WKE_RS02380) or (WKE_RS07705 and WKE_RS17390) | -
AGPAT140: 1-tetradecanoyl-sn-glycerol 3-phosphate O-acyltransferase (n-C14:0) | 1-tetradecanoyl-sn-glycerol 3-phosphate + Myristoyl-ACP (n-C14:0ACP) → acyl carrier protein + 1,2-ditetradecanoyl-sn-glycerol 3-phosphate | cytosol | 2.3.1.51 | WP_000965712.1 or WP_001443202.1 or WKE_RS07955 | -
LPLIPAL1A140: Lysophospholipase L1 (2-acylglycerophosphotidate, n-C14:0) | 1-tetradecanoyl-sn-glycerol 3-phosphate + Water → Glycerol 3-phosphate + proton + tetradecanoate (n-C14:0) | cytosol | 3.1.1.5 | WKE_RS03580 or WP_000487654.1 | -
G3PAT141: glycerol-3-phosphate acyltransferase (C14:1) | Glycerol 3-phosphate + cis-tetradec-7-enoyl-[acyl-carrier protein] (n-C14:1) → 1-tetradec-7-enoyl-sn-glycerol 3-phosphate + acyl carrier protein | cytosol | 2.3.1.15 | (WP_001272796.1 or WKE_RS02380) or (WKE_RS17390 and WKE_RS07705) | -
AGPAT141: 1-tetradec-7-enoyl-sn-glycerol 3-phosphate O-acyltransferase (n-C14:1) | 1-tetradec-7-enoyl-sn-glycerol 3-phosphate + cis-tetradec-7-enoyl-[acyl-carrier protein] (n-C14:1) → acyl carrier protein + 1,2-ditetradec-7-enoyl-sn-glycerol 3-phosphate | cytosol | 2.3.1.51 | WP_000965712.1 or WP_001443202.1 or WKE_RS07955 | -
DASYN141: CDP-diacylglycerol synthetase (n-C14:1) | CTP + proton + 1,2-ditetradec-7-enoyl-sn-glycerol 3-phosphate → CDP-1,2-ditetradec-7-enoylglycerol + Diphosphate | cytosol | 2.7.7.41 | WP_000922440.1 or WKE_RS16055 or WKE_RS21540 | -
CDAPPA141: CDP-Diacylglycerol pyrophostatase (n-C14:1) | CDP-1,2-ditetradec-7-enoylglycerol + Water → CMP + 2 proton + 1,2-ditetradec-7-enoyl-sn-glycerol 3-phosphate | cytosol | 3.6.1.26 | WKE_RS03045 or WP_001298413.1 | -
PGSA141: Phosphatidylglycerol synthase (n-C14:1) | CDP-1,2-ditetradec-7-enoylglycerol + Glycerol 3-phosphate → CMP + proton + Phosphatidylglycerophosphate (ditetradec-7-enoyl, n-C14:1) | cytosol | 2.7.8.5 | WKE_RS13660 or WKE_RS16060 or WP_001160187.1 | -
PGPP141: phosphatidylglycerol phosphate phosphatase (n-C14:1) | Water + Phosphatidylglycerophosphate (ditetradec-7-enoyl, n-C14:1) → Phosphatidylglycerol (ditetradec-7-enoyl, n-C14:1) + hydrogenphosphate | cytosol | 3.1.3.27 | (WKE_RS20570 or WP_000154049.1) or (WP_001256548.1 or WKE_RS16445) | -
PSSA141: Phosphatidylserine syntase (n-C14:1) | CDP-1,2-ditetradec-7-enoylglycerol + L-serine → CMP + proton + phosphatidylserine (ditetradec-7-enoyl, n-C14:1) | cytosol | 2.7.8.8 | WKE_RS10040 | -
PSD141: Phosphatidylserine decarboxylase (n-C14:1) | proton + phosphatidylserine (ditetradec-7-enoyl, n-C14:1) → Carbon dioxide + phosphatidylethanolamine (ditetradec-7-enoyl, n-C14:1) | cytosol | 4.1.1.65 | WKE_RS01675 | -
LPLIPAL1A141: Lysophospholipase L1 (2-acylglycerophosphotidate, n-C14:1) | 1-tetradec-7-enoyl-sn-glycerol 3-phosphate + Water → Glycerol 3-phosphate + proton + tetradecenoate (n-C14:1) | cytosol | 3.1.1.5 | WKE_RS03580 or WP_000487654.1 | -
G3PAT160: glycerol-3-phosphate acyltransferase (C16:0) | Glycerol 3-phosphate + Palmitoyl-ACP (n-C16:0ACP) → 1-hexadecanoyl-sn-glycerol 3-phosphate + acyl carrier protein | cytosol | 2.3.1.15 | (WP_001272796.1 or WKE_RS02380) or (WKE_RS07705 and WKE_RS17390) | -
ACOAAGPAT160: palmitoyl-1-acylglycerol-3-phosphate O-acyltransferase | 1-hexadecanoyl-sn-glycerol 3-phosphate + Palmitoyl-CoA (n-C16:0CoA) → Coenzyme A + 1,2-dihexadecanoyl-sn-glycerol 3-phosphate | cytosol | 2.3.1.51 | WP_000965712.1 or WP_001443202.1 or WKE_RS07955 | -
DASYN160: CDP-diacylglycerol synthetase (n-C16:0) | CTP + proton + 1,2-dihexadecanoyl-sn-glycerol 3-phosphate → CDP-1,2-dihexadecanoylglycerol + Diphosphate | cytosol | 2.7.7.41 | WKE_RS21540 or WKE_RS16055 or WP_000922440.1 | -
CDAPPA160: CDP-Diacylglycerol pyrophostatase (n-C16:0) | CDP-1,2-dihexadecanoylglycerol + Water → CMP + 2 proton + 1,2-dihexadecanoyl-sn-glycerol 3-phosphate | cytosol | 3.6.1.26 | WKE_RS03045 or WP_001298413.1 | -
PGSA160: Phosphatidylglycerol synthase (n-C16:0) | CDP-1,2-dihexadecanoylglycerol + Glycerol 3-phosphate → CMP + proton + Phosphatidylglycerophosphate (dihexadecanoyl, n-C16:0) | cytosol | 2.7.8.5 | WKE_RS16060 or WP_001160187.1 or WKE_RS13660 | -
PGPP160: phosphatidylglycerol phosphate phosphatase (n-C16:0) | Water + Phosphatidylglycerophosphate (dihexadecanoyl, n-C16:0) → Phosphatidylglycerol (dihexadecanoyl, n-C16:0) + hydrogenphosphate | cytosol | 3.1.3.27 | (WP_000154049.1 or WKE_RS20570) or (WKE_RS16445 or WP_001256548.1) | -
PSSA160: Phosphatidylserine syntase (n-C16:0) | CDP-1,2-dihexadecanoylglycerol + L-serine → CMP + proton + phosphatidylserine (dihexadecanoyl, n-C16:0) | cytosol | 2.7.8.8 | WKE_RS10040 | -
PSD160: Phosphatidylserine decarboxylase (n-C16:0) | proton + phosphatidylserine (dihexadecanoyl, n-C16:0) → Carbon dioxide + phosphatidylethanolamine (dihexadecanoyl, n-C16:0) | cytosol | 4.1.1.65 | WKE_RS01675 | -
AGPAT160: 1-hexadecanoyl-sn-glycerol 3-phosphate O-acyltransferase (n-C16:0) | 1-hexadecanoyl-sn-glycerol 3-phosphate + Palmitoyl-ACP (n-C16:0ACP) → acyl carrier protein + 1,2-dihexadecanoyl-sn-glycerol 3-phosphate | cytosol | 2.3.1.51 | WP_001443202.1 or WP_000965712.1 or WKE_RS07955 | -
LPLIPAL1A160: Lysophospholipase L1 (2-acylglycerophosphotidate, n-C16:0) | 1-hexadecanoyl-sn-glycerol 3-phosphate + Water → Glycerol 3-phosphate + proton + Hexadecanoate (n-C16:0) | cytosol | 3.1.1.5 | WKE_RS03580 or WP_000487654.1 | -
G3PAT161: glycerol-3-phosphate acyltransferase (C16:1) | Glycerol 3-phosphate + cis-hexadec-9-enoyl-[acyl-carrier protein] (n-C16:1) → 1-hexadec-9-enoyl-sn-glycerol 3-phosphate + acyl carrier protein | cytosol | 2.3.1.15 | (WP_001272796.1 or WKE_RS02380) or (WKE_RS17390 and WKE_RS07705) | -
AGPAT161: 1-hexadec-7-enoyl-sn-glycerol 3-phosphate O-acyltransferase (n-C16:1) | 1-hexadec-9-enoyl-sn-glycerol 3-phosphate + cis-hexadec-9-enoyl-[acyl-carrier protein] (n-C16:1) → acyl carrier protein + 1,2-dihexadec-9-enoyl-sn-glycerol 3-phosphate | cytosol | 2.3.1.51 | WP_000965712.1 or WP_001443202.1 or WKE_RS07955 | -
DASYN161: CDP-diacylglycerol synthetase (n-C16:1) | CTP + proton + 1,2-dihexadec-9-enoyl-sn-glycerol 3-phosphate → CDP-1,2-dihexadec-9-enoylglycerol + Diphosphate | cytosol | 2.7.7.41 | WKE_RS16055 or WKE_RS21540 or WP_000922440.1 | -
CDAPPA161: CDP-Diacylglycerol pyrophostatase (n-C16:1) | CDP-1,2-dihexadec-9-enoylglycerol + Water → CMP + 2 proton + 1,2-dihexadec-9-enoyl-sn-glycerol 3-phosphate | cytosol | 3.6.1.26 | WP_001298413.1 or WKE_RS03045 | -
PGSA161: Phosphatidylglycerol synthase (n-C16:1) | CDP-1,2-dihexadec-9-enoylglycerol + Glycerol 3-phosphate → CMP + proton + Phosphatidylglycerophosphate (dihexadec-9-enoyl, n-C16:1) | cytosol | 2.7.8.5 | WKE_RS16060 or WP_001160187.1 or WKE_RS13660 | -
PGPP161: phosphatidylglycerol phosphate phosphatase (n-C16:1) | Water + Phosphatidylglycerophosphate (dihexadec-9-enoyl, n-C16:1) → Phosphatidylglycerol (dihexadec-9-enoyl, n-C16:1) + hydrogenphosphate | cytosol | 3.1.3.27 | (WKE_RS20570 or WP_000154049.1) or (WKE_RS16445 or WP_001256548.1) | -
PSSA161: Phosphatidylserine syntase (n-C16:1) | CDP-1,2-dihexadec-9-enoylglycerol + L-serine → CMP + proton + phosphatidylserine (dihexadec-9-enoyl, n-C16:1) | cytosol | 2.7.8.8 | WKE_RS10040 | -
PSD161: Phosphatidylserine decarboxylase (n-C16:1) | proton + phosphatidylserine (dihexadec-9-enoyl, n-C16:1) → Carbon dioxide + phosphatidylethanolamine (dihexadec-9enoyl, n-C16:1) | cytosol | 4.1.1.65 | WKE_RS01675 | -
LPLIPAL1A161: Lysophospholipase L1 (2-acylglycerophosphotidate, n-C16:1) | 1-hexadec-9-enoyl-sn-glycerol 3-phosphate + Water → Glycerol 3-phosphate + proton + Hexadecenoate (n-C16:1) | cytosol | 3.1.1.5 | WP_000487654.1 or WKE_RS03580 | -
G3PAT180: glycerol-3-phosphate acyltransferase (C18:0) | Glycerol 3-phosphate + Octadecanoyl-ACP (n-C18:0ACP) → 1-octadecanoyl-sn-glycerol 3-phosphate + acyl carrier protein | cytosol | 2.3.1.15 | (WP_001272796.1 or WKE_RS02380) or (WKE_RS17390 and WKE_RS07705) | -
ACOAAGPAT180: stearoyl-1-acylglycerol-3-phosphate O-acyltransferase | 1-octadecanoyl-sn-glycerol 3-phosphate + Stearoyl-CoA (n-C18:0CoA) → Coenzyme A + 1,2-dioctadecanoyl-sn-glycerol 3-phosphate | cytosol | 2.3.1.51 | WKE_RS07955 or WP_001443202.1 or WP_000965712.1 | -
DASYN180: CDP-diacylglycerol synthetase (n-C18:0) | CTP + proton + 1,2-dioctadecanoyl-sn-glycerol 3-phosphate → CDP-1,2-dioctadecanoylglycerol + Diphosphate | cytosol | 2.7.7.41 | WKE_RS16055 or WKE_RS21540 or WP_000922440.1 | -
CDAPPA180: CDP-Diacylglycerol pyrophostatase (n-C18:0) | CDP-1,2-dioctadecanoylglycerol + Water → CMP + 2 proton + 1,2-dioctadecanoyl-sn-glycerol 3-phosphate | cytosol | 3.6.1.26 | WKE_RS03045 or WP_001298413.1 | -
PGSA180: Phosphatidylglycerol synthase (n-C18:0) | CDP-1,2-dioctadecanoylglycerol + Glycerol 3-phosphate → CMP + proton + Phosphatidylglycerophosphate (dioctadecanoyl, n-C18:0) | cytosol | 2.7.8.5 | WKE_RS16060 or WP_001160187.1 or WKE_RS13660 | -
PGPP180: phosphatidylglycerol phosphate phosphatase (n-C18:0) | Water + Phosphatidylglycerophosphate (dioctadecanoyl, n-C18:0) → Phosphatidylglycerol (dioctadecanoyl, n-C18:0) + hydrogenphosphate | cytosol | 3.1.3.27 | (WKE_RS20570 or WP_000154049.1) or (WKE_RS16445 or WP_001256548.1) | -
PSSA180: Phosphatidylserine syntase (n-C18:0) | CDP-1,2-dioctadecanoylglycerol + L-serine → CMP + proton + phosphatidylserine (dioctadecanoyl, n-C18:0) | cytosol | 2.7.8.8 | WKE_RS10040 | -
PSD180: Phosphatidylserine decarboxylase (n-C18:0) | proton + phosphatidylserine (dioctadecanoyl, n-C18:0) → Carbon dioxide + phosphatidylethanolamine (dioctadecanoyl, n-C18:0) | cytosol | 4.1.1.65 | WKE_RS01675 | -
AGPAT180: 1-octadecanoyl-sn-glycerol 3-phosphate O-acyltransferase (n-C18:0) | 1-octadecanoyl-sn-glycerol 3-phosphate + Octadecanoyl-ACP (n-C18:0ACP) → acyl carrier protein + 1,2-dioctadecanoyl-sn-glycerol 3-phosphate | cytosol | 2.3.1.51 | WKE_RS07955 or WP_001443202.1 or WP_000965712.1 | -
LPLIPAL1A180: Lysophospholipase L1 (2-acylglycerophosphotidate, n-C18:0) | 1-octadecanoyl-sn-glycerol 3-phosphate + Water → Glycerol 3-phosphate + proton + octadecanoate (n-C18:0) | cytosol | 3.1.1.5 | WKE_RS03580 or WP_000487654.1 | -
G3PAT181: glycerol-3-phosphate acyltransferase (C18:1) | Glycerol 3-phosphate + cis-octadec-11-enoyl-[acyl-carrier protein] (n-C18:1) → 1-octadec-11-enoyl-sn-glycerol 3-phosphate + acyl carrier protein | cytosol | 2.3.1.15 | (WP_001272796.1 or WKE_RS02380) or (WKE_RS07705 and WKE_RS17390) | -
AGPAT181: 1-octadec-7-enoyl-sn-glycerol 3-phosphate O-acyltransferase (n-C18:1) | 1-octadec-11-enoyl-sn-glycerol 3-phosphate + cis-octadec-11-enoyl-[acyl-carrier protein] (n-C18:1) → acyl carrier protein + 1,2-dioctadec-11-enoyl-sn-glycerol 3-phosphate | cytosol | 2.3.1.51 | WKE_RS07955 or WP_000965712.1 or WP_001443202.1 | -
DASYN181: CDP-diacylglycerol synthetase (n-C18:1) | CTP + proton + 1,2-dioctadec-11-enoyl-sn-glycerol 3-phosphate → CDP-1,2-dioctadec-11-enoylglycerol + Diphosphate | cytosol | 2.7.7.41 | WKE_RS21540 or WKE_RS16055 or WP_000922440.1 | -
CDAPPA181: CDP-Diacylglycerol pyrophostatase (n-C18:1) | CDP-1,2-dioctadec-11-enoylglycerol + Water → CMP + 2 proton + 1,2-dioctadec-11-enoyl-sn-glycerol 3-phosphate | cytosol | 3.6.1.26 | WKE_RS03045 or WP_001298413.1 | -
PGSA181: Phosphatidylglycerol synthase (n-C18:1) | CDP-1,2-dioctadec-11-enoylglycerol + Glycerol 3-phosphate → CMP + proton + Phosphatidylglycerophosphate (dioctadec-11-enoyl, n-C18:1) | cytosol | 2.7.8.5 | WKE_RS16060 or WP_001160187.1 or WKE_RS13660 | -
PGPP181: phosphatidylglycerol phosphate phosphatase (n-C18:1) | Water + Phosphatidylglycerophosphate (dioctadec-11-enoyl, n-C18:1) → Phosphatidylglycerol (dioctadec-11-enoyl, n-C18:1) + hydrogenphosphate | cytosol | 3.1.3.27 | (WKE_RS20570 or WP_000154049.1) or (WKE_RS16445 or WP_001256548.1) | -
PSSA181: Phosphatidylserine syntase (n-C18:1) | CDP-1,2-dioctadec-11-enoylglycerol + L-serine → CMP + proton + phosphatidylserine (dioctadec-11-enoyl, n-C18:1) | cytosol | 2.7.8.8 | WKE_RS10040 | -
PSD181: Phosphatidylserine decarboxylase (n-C18:1) | proton + phosphatidylserine (dioctadec-11-enoyl, n-C18:1) → Carbon dioxide + phosphatidylethanolamine (dioctadec-11-enoyl, n-C18:1) | cytosol | 4.1.1.65 | WKE_RS01675 | -
LPLIPAL1A181: Lysophospholipase L1 (2-acylglycerophosphotidate, n-C18:1) | 1-octadec-11-enoyl-sn-glycerol 3-phosphate + Water → Glycerol 3-phosphate + proton + octadecenoate (n-C18:1) | cytosol | 3.1.1.5 | WP_000487654.1 or WKE_RS03580 | -
G3PATAI15: anteisopentadecanoyl-glycerol-3-phosphate O-acyltransferase | fa4coa,Anteiso-C15:0 CoA Anteisopentadecanoyl-CoA + Glycerol 3-phosphate + proton → 1-anteisopentadecanoyl-sn-glycerol 3-phosphate (12-methyl-tetradecanoyl, anteiso-C15) + Coenzyme A | cytosol | 2.3.1.15 | (WKE_RS02380 or WP_001272796.1) or (WKE_RS07705 and WKE_RS17390) | -
ACOAAGPATAI15: anteisopentadecanoyl-1-acylglycerol-3-phosphate O-acyltransferase | 1-anteisopentadecanoyl-sn-glycerol 3-phosphate (12-methyl-tetradecanoyl, anteiso-C15) + fa4coa,Anteiso-C15:0 CoA Anteisopentadecanoyl-CoA → Coenzyme A + proton + 1,2-dianteisopentadecanoyl-sn-glycerol 3-phosphate (12-methyl-tetradecanoyl, anteiso-C15) | cytosol | 2.3.1.51 | WKE_RS07955 or WP_001443202.1 or WP_000965712.1 | -
DASYNAI15: anteisopentadecanoyl-phosphatidate cytidylyltransferase | CTP + proton + 1,2-dianteisopentadecanoyl-sn-glycerol 3-phosphate (12-methyl-tetradecanoyl, anteiso-C15) → CDP-1,2-dianteisopentadecanoylglycerol (12-methyl-tetradecanoyl, anteiso-C15) + Diphosphate | cytosol | 2.7.7.41 | WKE_RS16055 or WKE_RS21540 or WP_000922440.1 | -
PGSAAI15: anteisopentadecanoyl-CDPdiacylglycerolsn-glycerol-3-phosphate 3-phosphatidyltransferase | CDP-1,2-dianteisopentadecanoylglycerol (12-methyl-tetradecanoyl, anteiso-C15) + Glycerol 3-phosphate → CMP + proton + Phosphatidylglycerophosphate (12-methyl-tetradecanoyl, anteiso-C15) | cytosol | 2.7.8.5 | WKE_RS16060 or WP_001160187.1 or WKE_RS13660 | -
PGPPAI15: anteisopentadecanoyl-Phosphatidylglycerophosphate phosphohydrolase | Water + Phosphatidylglycerophosphate (12-methyl-tetradecanoyl, anteiso-C15) → Phosphatidylglycerol (12-methyl-tetradecanoyl, anteiso-C15) + hydrogenphosphate | cytosol | 3.1.3.27 | (WKE_RS20570 or WP_000154049.1) or (WKE_RS16445 or WP_001256548.1) | -
PSSAAI15: anteisopentadecanoyl-CDPdiacylglycerol-serine O-phosphatidyltransferase | CDP-1,2-dianteisopentadecanoylglycerol (12-methyl-tetradecanoyl, anteiso-C15) + L-serine → CMP + proton + Phosphatidylserine (12-methyl-tetradecanoyl, anteiso-C15) | cytosol | 2.7.8.8 | WKE_RS10040 | -
PSDAI15: anteisopentadecanoyl-phosphatidylserine decarboxylase | proton + Phosphatidylserine (12-methyl-tetradecanoyl, anteiso-C15) → Carbon dioxide + Phosphatidylethanolamine (12-methyl-tetradecanoyl, anteiso-C15) | cytosol | 4.1.1.65 | WKE_RS01675 | -
G3PATAI17: anteisoheptadecanoyl-glycerol-3-phosphate O-acyltransferase | fa12coa,Anteiso-C17:0 CoA Anteisoheptadecanoyl-CoA + Glycerol 3-phosphate → 1-anteisoheptadecanoyl-sn-glycerol 3-phosphate (14-methyl-hexadecanoyl, anteiso-C17) + Coenzyme A | cytosol | 2.3.1.15 | (WKE_RS02380 or WP_001272796.1) or (WKE_RS17390 and WKE_RS07705) | -
ACOAAGPATAI17: anteisoheptadecanoyl-1-acylglycerol-3-phosphate O-acyltransferase | 1-anteisoheptadecanoyl-sn-glycerol 3-phosphate (14-methyl-hexadecanoyl, anteiso-C17) + fa12coa,Anteiso-C17:0 CoA Anteisoheptadecanoyl-CoA → Coenzyme A + 1,2-dianteisoheptadecanoyl-sn-glycerol 3-phosphate (14-methyl-hexadecanoyl, anteiso-C17) | cytosol | 2.3.1.51 | WKE_RS07955 or WP_001443202.1 or WP_000965712.1 | -
DASYNAI17: anteisoheptadecanoyl-phosphatidate cytidylyltransferase | CTP + proton + 1,2-dianteisoheptadecanoyl-sn-glycerol 3-phosphate (14-methyl-hexadecanoyl, anteiso-C17) → CDP-1,2-dianteisoheptadecanoylglycerol (14-methyl-hexadecanoyl, anteiso-C17) + Diphosphate | cytosol | 2.7.7.41 | WP_000922440.1 or WKE_RS16055 or WKE_RS21540 | -
PGSAAI17: anteisoheptadecanoyl-CDPdiacylglycerolsn-glycerol-3-phosphate 3-phosphatidyltransferase | CDP-1,2-dianteisoheptadecanoylglycerol (14-methyl-hexadecanoyl, anteiso-C17) + Glycerol 3-phosphate → CMP + proton + Phosphatidylglycerophosphate (14-methyl-hexadecanoyl, anteiso-C17) | cytosol | 2.7.8.5 | WKE_RS13660 or WP_001160187.1 or WKE_RS16060 | -
PGPPAI17: anteisoheptadecanoyl-Phosphatidylglycerophosphate phosphohydrolase | Water + Phosphatidylglycerophosphate (14-methyl-hexadecanoyl, anteiso-C17) → Phosphatidylglycerol (14-methyl-hexadecanoyl, anteiso-C17) + hydrogenphosphate | cytosol | 3.1.3.27 | (WP_000154049.1 or WKE_RS20570) or (WKE_RS16445 or WP_001256548.1) | -
PSSAAI17: anteisoheptadecanoyl-CDPdiacylglycerol-serine O-phosphatidyltransferase | CDP-1,2-dianteisoheptadecanoylglycerol (14-methyl-hexadecanoyl, anteiso-C17) + L-serine → CMP + proton + Phosphatidylserine (14-methyl-hexadecanoyl, anteiso-C17) | cytosol | 2.7.8.8 | WKE_RS10040 | -
PSDAI17: anteisoheptadecanoyl-phosphatidylserine decarboxylase | proton + Phosphatidylserine (14-methyl-hexadecanoyl, anteiso-C17) → Carbon dioxide + Phosphatidylethanolamine (14-methyl-hexadecanoyl, anteiso-C17) | cytosol | 4.1.1.65 | WKE_RS01675 | -